A KEGG organism pathway
Organism: Porphyrobacter sp. CACIAM 03H1 (Prokaryotes > Bacteria > Alphaproteobacteria > Porphyrobacter)
Projected from a reference pathway through KEGG orthologs, so not all of it need apply to this organism.
Only part of this genome's gene assignments is listed here.

## Reactions
- 3-Cyano-L-alanine => gamma-Glutamyl-beta-cyanoalanine. 3-Cyano-L-alanine + L-Glutamate <=> gamma-Glutamyl-beta-cyanoalanine + H2O (R03970, EC 2.3.2.2). Catalysed by gamma-glutamyltranspeptidase / glutathione hydrolase: ggt (CBR61_03385).
- 3-Aminopropiononitrile => gamma-Glutamyl-beta-aminopropiononitrile. 3-Aminopropiononitrile + L-Glutamate <=> gamma-Glutamyl-beta-aminopropiononitrile + H2O (R03971, EC 2.3.2.2). Catalysed by gamma-glutamyltranspeptidase / glutathione hydrolase: ggt.
- Glycine <=> L-Serine. 5,10-Methylenetetrahydrofolate + Glycine + H2O <=> Tetrahydrofolate + L-Serine (R00945, EC 2.1.2.1). Catalysed by glycine hydroxymethyltransferase: glyA (CBR61_10135).

This pathway is Cyanoamino acid metabolism - Porphyrobacter sp. CACIAM 03H1.
KEGG pathway porc00460
Class: Metabolism > Metabolism of other amino acids
